SRR9205642.asm1 (Gibbons-Lab/2021_microbiome_course_data): Aromatic Compound degradation
Organism: an organism or community that the file does not name
5 reactions and 1 gene.
The model file names no subsystems; reactions are grouped by the subsystem or pathway that their identifiers have in BiGG, VMH, KEGG or MetaCyc, so a group may be only a fragment of its pathway.

1. Benzoate CoA ligase, EC 6.2.1.25
   ATP + Benzoate + CoA + 4 H+ → AMP + Benzoyl-CoA + Diphosphate  (cytosol)
   Genes: k141_17_257
   Rhea 10132, 10133; KEGG R01422; MetaNetX MNXR96223

2. Benzoylsuccinyl-CoA thiolase
   CoA + 4 H+ + O-Succinylbenzoyl-CoA ⇌ Benzoyl-CoA + Succinyl-CoA  (cytosol)
   MetaNetX MNXR96324

3. Succinyl:benzoate CoA transferase
   Benzoate + 4 H+ + Succinyl-CoA ⇌ Benzoyl-CoA + Succinate  (cytosol)
   MetaNetX MNXR104614

4. Succinyl:4-hydroxybenzoate CoA transferase
   4-Hydroxybenzoate + Succinyl-CoA ⇌ 4 hydroxybenoyl CoA + Succinate  (cytosol)
   MetaNetX MNXR104615

5. 4-hydroxybenzoate--coenzyme A ligase, EC 6.2.1.27
   4-Hydroxybenzoate + ATP + CoA → 4 hydroxybenoyl CoA + AMP + Diphosphate  (cytosol)
   Genes: k141_17_257
   Rhea 23116, 23117; KEGG R01300; MetaNetX MNXR96224